# Metabolic pathways - Algihabitans albus (part 1 of 8)
KEGG pathway aalu01100
Organism: Algihabitans albus (Prokaryotes > Bacteria > Alphaproteobacteria > Algihabitans)
Genes are placed on KEGG's reference pathway by orthology. The organism may not use every step.
Only part of this genome's gene assignments is listed here.
Class: Pathway map

Fatty acid biosynthesis, elongation (module M00083, complete in this genome):
Step 1: Acetyl-[acyl-carrier protein] + Malonyl-[acyl-carrier protein] <=> Acetoacetyl-[acp]. Acetyl-[acyl-carrier protein] + Malonyl-[acyl-carrier protein] <=> Acetoacetyl-[acp] + CO2 + Acyl-carrier protein (R04355, EC 2.3.1.179, 2.3.1.41). Catalysed by 3-oxoacyl-[acyl-carrier-protein] synthase I: fabB (ABWI00_17250); 3-oxoacyl-[acyl-carrier-protein] synthase II: fabF (ABWI00_01695).
Step 2: Acetoacetyl-[acp] <=> (3R)-3-Hydroxybutanoyl-[acyl-carrier protein]. (3R)-3-Hydroxybutanoyl-[acyl-carrier protein] + NADP+ <=> Acetoacetyl-[acp] + NADPH + H+ (R04533, EC 1.1.1.100). Catalysed by 3-oxoacyl-[acyl-carrier protein] reductase: fabG (ABWI00_01685), ABWI00_03165, ABWI00_07755, ABWI00_14685, ABWI00_20025.
Step 3: (3R)-3-Hydroxybutanoyl-[acyl-carrier protein] <=> But-2-enoyl-[acyl-carrier protein]. (3R)-3-Hydroxybutanoyl-[acyl-carrier protein] <=> But-2-enoyl-[acyl-carrier protein] + H2O (R04428, EC 4.2.1.59). Catalysed by 3-hydroxyacyl-[acyl-carrier protein] dehydratase / trans-2-decenoyl-[acyl-carrier protein] isomerase: fabA (ABWI00_17245); 3-hydroxyacyl-[acyl-carrier-protein] dehydratase: fabZ (ABWI00_06570).
Step 4: But-2-enoyl-[acyl-carrier protein] <=> Butyryl-[acp]. Butyryl-[acp] + NAD+ <=> But-2-enoyl-[acyl-carrier protein] + NADH + H+ (R04429, EC 1.3.1.9). Catalysed by enoyl-[acyl-carrier protein] reductase I: fabI (ABWI00_11685), fabI (ABWI00_14670), ABWI00_17255. Alternatively: Butyryl-[acp] + NADP+ <=> But-2-enoyl-[acyl-carrier protein] + NADPH + H+ (R04430, EC 1.3.1.10). Catalysed by enoyl-[acyl-carrier protein] reductase I: fabI, ABWI00_17255.
Step 5: Butyryl-[acp] + Malonyl-[acyl-carrier protein] <=> 3-Oxohexanoyl-[acp]. Butyryl-[acp] + Malonyl-[acyl-carrier protein] <=> 3-Oxohexanoyl-[acp] + CO2 + Acyl-carrier protein (R04952, EC 2.3.1.179, 2.3.1.41). Catalysed by 3-oxoacyl-[acyl-carrier-protein] synthase I: fabB; 3-oxoacyl-[acyl-carrier-protein] synthase II: fabF.
Step 6: 3-Oxohexanoyl-[acp] <=> (3R)-3-Hydroxyhexanoyl-[acyl-carrier protein]. (3R)-3-Hydroxyhexanoyl-[acyl-carrier protein] + NADP+ <=> 3-Oxohexanoyl-[acp] + NADPH + H+ (R04953, EC 1.1.1.100). Catalysed by 3-oxoacyl-[acyl-carrier protein] reductase: fabG, ABWI00_03165, ABWI00_07755, ABWI00_14685, ABWI00_20025.
Step 7: (3R)-3-Hydroxyhexanoyl-[acyl-carrier protein] <=> trans-Hex-2-enoyl-[acp]. (3R)-3-Hydroxyhexanoyl-[acyl-carrier protein] <=> trans-Hex-2-enoyl-[acp] + H2O (R04954, EC 4.2.1.59). Catalysed by 3-hydroxyacyl-[acyl-carrier protein] dehydratase / trans-2-decenoyl-[acyl-carrier protein] isomerase: fabA; 3-hydroxyacyl-[acyl-carrier-protein] dehydratase: fabZ.
Step 8: trans-Hex-2-enoyl-[acp] <=> Hexanoyl-[acp]. Hexanoyl-[acp] + NAD+ <=> trans-Hex-2-enoyl-[acp] + NADH + H+ (R04955, EC 1.3.1.9). Catalysed by enoyl-[acyl-carrier protein] reductase I: fabI, ABWI00_17255. Alternatively: Hexanoyl-[acp] + NADP+ <=> trans-Hex-2-enoyl-[acp] + NADPH + H+ (R04956, EC 1.3.1.10). Catalysed by enoyl-[acyl-carrier protein] reductase I: fabI, ABWI00_17255.
Step 9: Hexanoyl-[acp] + Malonyl-[acyl-carrier protein] <=> 3-Oxooctanoyl-[acp]. Hexanoyl-[acp] + Malonyl-[acyl-carrier protein] <=> 3-Oxooctanoyl-[acp] + CO2 + Acyl-carrier protein (R04957, EC 2.3.1.179, 2.3.1.41). Catalysed by 3-oxoacyl-[acyl-carrier-protein] synthase I: fabB; 3-oxoacyl-[acyl-carrier-protein] synthase II: fabF.
Step 10: 3-Oxooctanoyl-[acp] <=> (3R)-3-Hydroxyoctanoyl-[acyl-carrier protein]. (3R)-3-Hydroxyoctanoyl-[acyl-carrier protein] + NADP+ <=> 3-Oxooctanoyl-[acp] + NADPH + H+ (R04536, EC 1.1.1.100). Catalysed by 3-oxoacyl-[acyl-carrier protein] reductase: fabG, ABWI00_03165, ABWI00_07755, ABWI00_14685, ABWI00_20025.
Step 11: (3R)-3-Hydroxyoctanoyl-[acyl-carrier protein] <=> trans-Oct-2-enoyl-[acp]. (3R)-3-Hydroxyoctanoyl-[acyl-carrier protein] <=> trans-Oct-2-enoyl-[acp] + H2O (R04537, EC 4.2.1.59). Catalysed by 3-hydroxyacyl-[acyl-carrier protein] dehydratase / trans-2-decenoyl-[acyl-carrier protein] isomerase: fabA; 3-hydroxyacyl-[acyl-carrier-protein] dehydratase: fabZ.
Step 12: trans-Oct-2-enoyl-[acp] <=> Octanoyl-[acp]. Octanoyl-[acp] + NAD+ <=> trans-Oct-2-enoyl-[acp] + NADH + H+ (R04958, EC 1.3.1.9). Catalysed by enoyl-[acyl-carrier protein] reductase I: fabI, ABWI00_17255. Alternatively: Octanoyl-[acp] + NADP+ <=> trans-Oct-2-enoyl-[acp] + NADPH + H+ (R04959, EC 1.3.1.10). Catalysed by enoyl-[acyl-carrier protein] reductase I: fabI, ABWI00_17255.
Step 13: Octanoyl-[acp] + Malonyl-[acyl-carrier protein] <=> 3-Oxodecanoyl-[acp]. Octanoyl-[acp] + Malonyl-[acyl-carrier protein] <=> 3-Oxodecanoyl-[acp] + CO2 + Acyl-carrier protein (R04960, EC 2.3.1.179, 2.3.1.41). Catalysed by 3-oxoacyl-[acyl-carrier-protein] synthase I: fabB; 3-oxoacyl-[acyl-carrier-protein] synthase II: fabF.
Step 14: 3-Oxodecanoyl-[acp] <=> (3R)-3-Hydroxydecanoyl-[acyl-carrier protein]. (3R)-3-Hydroxydecanoyl-[acyl-carrier protein] + NADP+ <=> 3-Oxodecanoyl-[acp] + NADPH (R04534, EC 1.1.1.100). Catalysed by 3-oxoacyl-[acyl-carrier protein] reductase: fabG, ABWI00_03165, ABWI00_07755, ABWI00_14685, ABWI00_20025.
Step 15: (3R)-3-Hydroxydecanoyl-[acyl-carrier protein] <=> trans-Dec-2-enoyl-[acp]. (3R)-3-Hydroxydecanoyl-[acyl-carrier protein] <=> trans-Dec-2-enoyl-[acp] + H2O (R04535, EC 4.2.1.59). Catalysed by 3-hydroxyacyl-[acyl-carrier protein] dehydratase / trans-2-decenoyl-[acyl-carrier protein] isomerase: fabA; 3-hydroxyacyl-[acyl-carrier-protein] dehydratase: fabZ.
Step 16: trans-Dec-2-enoyl-[acp] <=> Decanoyl-[acp]. Decanoyl-[acp] + NAD+ <=> trans-Dec-2-enoyl-[acp] + NADH + H+ (R04961, EC 1.3.1.9). Catalysed by enoyl-[acyl-carrier protein] reductase I: fabI, ABWI00_17255. Alternatively: Decanoyl-[acp] + NADP+ <=> trans-Dec-2-enoyl-[acp] + NADPH + H+ (R04962, EC 1.3.1.10). Catalysed by enoyl-[acyl-carrier protein] reductase I: fabI, ABWI00_17255.
Step 17: Decanoyl-[acp] + Malonyl-[acyl-carrier protein] <=> 3-Oxododecanoyl-[acp]. Decanoyl-[acp] + Malonyl-[acyl-carrier protein] <=> 3-Oxododecanoyl-[acp] + CO2 + Acyl-carrier protein (R04963, EC 2.3.1.179, 2.3.1.41). Catalysed by 3-oxoacyl-[acyl-carrier-protein] synthase I: fabB; 3-oxoacyl-[acyl-carrier-protein] synthase II: fabF.
Step 18: 3-Oxododecanoyl-[acp] <=> (3R)-3-Hydroxydodecanoyl-[acyl-carrier protein]. (3R)-3-Hydroxydodecanoyl-[acyl-carrier protein] + NADP+ <=> 3-Oxododecanoyl-[acp] + NADPH + H+ (R04964, EC 1.1.1.100). Catalysed by 3-oxoacyl-[acyl-carrier protein] reductase: fabG, ABWI00_03165, ABWI00_07755, ABWI00_14685, ABWI00_20025.
Step 19: (3R)-3-Hydroxydodecanoyl-[acyl-carrier protein] <=> trans-Dodec-2-enoyl-[acp]. (3R)-3-Hydroxydodecanoyl-[acyl-carrier protein] <=> trans-Dodec-2-enoyl-[acp] + H2O (R04965, EC 4.2.1.59). Catalysed by 3-hydroxyacyl-[acyl-carrier protein] dehydratase / trans-2-decenoyl-[acyl-carrier protein] isomerase: fabA; 3-hydroxyacyl-[acyl-carrier-protein] dehydratase: fabZ.
Step 20: trans-Dodec-2-enoyl-[acp] <=> Dodecanoyl-[acyl-carrier protein]. Dodecanoyl-[acyl-carrier protein] + NAD+ <=> trans-Dodec-2-enoyl-[acp] + NADH + H+ (R04724, EC 1.3.1.9). Catalysed by enoyl-[acyl-carrier protein] reductase I: fabI, ABWI00_17255. Alternatively: Dodecanoyl-[acyl-carrier protein] + NADP+ <=> trans-Dodec-2-enoyl-[acp] + NADPH + H+ (R04725, EC 1.3.1.10). Catalysed by enoyl-[acyl-carrier protein] reductase I: fabI, ABWI00_17255.
Step 21: Dodecanoyl-[acyl-carrier protein] + Malonyl-[acyl-carrier protein] <=> 3-Oxotetradecanoyl-[acp]. Dodecanoyl-[acyl-carrier protein] + Malonyl-[acyl-carrier protein] <=> 3-Oxotetradecanoyl-[acp] + CO2 + Acyl-carrier protein (R04726, EC 2.3.1.179, 2.3.1.41). Catalysed by 3-oxoacyl-[acyl-carrier-protein] synthase I: fabB; 3-oxoacyl-[acyl-carrier-protein] synthase II: fabF.
Step 22: 3-Oxotetradecanoyl-[acp] <=> (3R)-3-Hydroxytetradecanoyl-[acyl-carrier protein]. (3R)-3-Hydroxytetradecanoyl-[acyl-carrier protein] + NADP+ <=> 3-Oxotetradecanoyl-[acp] + NADPH + H+ (R04566, EC 1.1.1.100). Catalysed by 3-oxoacyl-[acyl-carrier protein] reductase: fabG, ABWI00_03165, ABWI00_07755, ABWI00_14685, ABWI00_20025.
Step 23: (3R)-3-Hydroxytetradecanoyl-[acyl-carrier protein] <=> trans-Tetradec-2-enoyl-[acp]. (3R)-3-Hydroxytetradecanoyl-[acyl-carrier protein] <=> trans-Tetradec-2-enoyl-[acp] + H2O (R04568, EC 4.2.1.59). Catalysed by 3-hydroxyacyl-[acyl-carrier protein] dehydratase / trans-2-decenoyl-[acyl-carrier protein] isomerase: fabA; 3-hydroxyacyl-[acyl-carrier-protein] dehydratase: fabZ.
Step 24: trans-Tetradec-2-enoyl-[acp] <=> Tetradecanoyl-[acp]. Tetradecanoyl-[acp] + NAD+ <=> trans-Tetradec-2-enoyl-[acp] + NADH + H+ (R04966, EC 1.3.1.9). Catalysed by enoyl-[acyl-carrier protein] reductase I: fabI, ABWI00_17255. Alternatively: Tetradecanoyl-[acp] + NADP+ <=> trans-Tetradec-2-enoyl-[acp] + NADPH + H+ (R04967, EC 1.3.1.10). Catalysed by enoyl-[acyl-carrier protein] reductase I: fabI, ABWI00_17255.
Step 25: Tetradecanoyl-[acp] + Malonyl-[acyl-carrier protein] <=> 3-Oxohexadecanoyl-[acp]. Tetradecanoyl-[acp] + Malonyl-[acyl-carrier protein] <=> 3-Oxohexadecanoyl-[acp] + CO2 + Acyl-carrier protein (R04968, EC 2.3.1.179, 2.3.1.41). Catalysed by 3-oxoacyl-[acyl-carrier-protein] synthase I: fabB; 3-oxoacyl-[acyl-carrier-protein] synthase II: fabF.
Step 26: 3-Oxohexadecanoyl-[acp] <=> (3R)-3-Hydroxypalmitoyl-[acyl-carrier protein]. (3R)-3-Hydroxypalmitoyl-[acyl-carrier protein] + NADP+ <=> 3-Oxohexadecanoyl-[acp] + NADPH + H+ (R04543, EC 1.1.1.100). Catalysed by 3-oxoacyl-[acyl-carrier protein] reductase: fabG, ABWI00_03165, ABWI00_07755, ABWI00_14685, ABWI00_20025.
Step 27: (3R)-3-Hydroxypalmitoyl-[acyl-carrier protein] <=> trans-Hexadec-2-enoyl-[acp]. (3R)-3-Hydroxypalmitoyl-[acyl-carrier protein] <=> trans-Hexadec-2-enoyl-[acp] + H2O (R04544, EC 4.2.1.59). Catalysed by 3-hydroxyacyl-[acyl-carrier protein] dehydratase / trans-2-decenoyl-[acyl-carrier protein] isomerase: fabA; 3-hydroxyacyl-[acyl-carrier-protein] dehydratase: fabZ.
Step 28: trans-Hexadec-2-enoyl-[acp] <=> Hexadecanoyl-[acp]. Hexadecanoyl-[acp] + NAD+ <=> trans-Hexadec-2-enoyl-[acp] + NADH + H+ (R04969, EC 1.3.1.9). Catalysed by enoyl-[acyl-carrier protein] reductase I: fabI, ABWI00_17255. Alternatively: Hexadecanoyl-[acp] + NADP+ <=> trans-Hexadec-2-enoyl-[acp] + NADPH + H+ (R04970, EC 1.3.1.10). Catalysed by enoyl-[acyl-carrier protein] reductase I: fabI, ABWI00_17255.

Citrate cycle (TCA cycle, Krebs cycle) (module M00009, complete in this genome):
Step 1: Acetyl-CoA + Oxaloacetate <=> Citrate. Citrate + CoA <=> Acetyl-CoA + H2O + Oxaloacetate (R00351, EC 2.3.3.1). Catalysed by citrate synthase: gltA (ABWI00_06550), ABWI00_20765.
Step 2: Citrate <=> Isocitrate. Citrate <=> cis-Aconitate + H2O (R01325, EC 4.2.1.3). Catalysed by aconitate hydratase A / 2-methylisocitrate dehydratase: acnA (ABWI00_19345). Then: Isocitrate <=> cis-Aconitate + H2O (R01900, EC 4.2.1.3). Catalysed by aconitate hydratase A / 2-methylisocitrate dehydratase: acnA. Alternatively: Citrate <=> Isocitrate (R01324, EC 4.2.1.3). Catalysed by aconitate hydratase A / 2-methylisocitrate dehydratase: acnA.
Step 3: Isocitrate <=> 2-Oxoglutarate. Isocitrate + NADP+ <=> Oxalosuccinate + NADPH + H+ (R01899, EC 1.1.1.42). Catalysed by isocitrate dehydrogenase: ABWI00_02290, ABWI00_17635. Then: Oxalosuccinate <=> 2-Oxoglutarate + CO2 (R00268, EC 1.1.1.42). Catalysed by isocitrate dehydrogenase: ABWI00_02290, ABWI00_17635. Alternatively: Isocitrate + NADP+ <=> 2-Oxoglutarate + CO2 + NADPH + H+ (R00267, EC 1.1.1.42). Catalysed by isocitrate dehydrogenase: ABWI00_02290, ABWI00_17635.
Step 4: 2-Oxoglutarate + Enzyme N6-(lipoyl)lysine => [Dihydrolipoyllysine-residue succinyltransferase] S-succinyldihydrolipoyllysine. 2-Oxoglutarate + Thiamin diphosphate <=> 3-Carboxy-1-hydroxypropyl-ThPP + CO2 (R00621, EC 1.2.4.2). Catalysed by 2-oxoglutarate dehydrogenase E1 component: ABWI00_19075. Then: 3-Carboxy-1-hydroxypropyl-ThPP + Enzyme N6-(lipoyl)lysine <=> [Dihydrolipoyllysine-residue succinyltransferase] S-succinyldihydrolipoyllysine + Thiamin diphosphate (R03316, EC 1.2.4.2). Catalysed by 2-oxoglutarate dehydrogenase E1 component: ABWI00_19075. Alternatively: 2-Oxoglutarate + Enzyme N6-(lipoyl)lysine <=> [Dihydrolipoyllysine-residue succinyltransferase] S-succinyldihydrolipoyllysine + CO2 (R01700, EC 1.2.4.2). Catalysed by 2-oxoglutarate dehydrogenase E1 component: ABWI00_19075.
Step 5: [Dihydrolipoyllysine-residue succinyltransferase] S-succinyldihydrolipoyllysine => Succinyl-CoA + Enzyme N6-(dihydrolipoyl)lysine. Succinyl-CoA + Enzyme N6-(dihydrolipoyl)lysine <=> CoA + [Dihydrolipoyllysine-residue succinyltransferase] S-succinyldihydrolipoyllysine (R02570, EC 2.3.1.61). Catalysed by 2-oxoglutarate dehydrogenase E2 component (dihydrolipoamide succinyltransferase): odhB (ABWI00_19070).
Step 6: Enzyme N6-(dihydrolipoyl)lysine <=> Enzyme N6-(lipoyl)lysine. Enzyme N6-(dihydrolipoyl)lysine + NAD+ <=> Enzyme N6-(lipoyl)lysine + NADH + H+ (R07618, EC 1.8.1.4). Catalysed by dihydrolipoyl dehydrogenase: lpdA (ABWI00_04870), lpdA (ABWI00_17425).
Step 7: Succinyl-CoA <=> Succinate. ATP + Succinate + CoA <=> ADP + Orthophosphate + Succinyl-CoA (R00405, EC 6.2.1.5). Catalysed by succinyl-CoA synthetase alpha subunit: sucD (ABWI00_19080); succinyl-CoA synthetase beta subunit: sucC (ABWI00_19085).
Step 8: Succinate <=> Fumarate. Quinone + Succinate <=> Hydroquinone + Fumarate (R02164, EC 1.3.5.1). Catalysed by succinate dehydrogenase flavoprotein subunit: sdhA (ABWI00_18160); succinate dehydrogenase iron-sulfur subunit: ABWI00_18165; succinate dehydrogenase cytochrome b subunit: sdhC (ABWI00_18150); succinate dehydrogenase membrane anchor subunit: sdhD (ABWI00_18155).
Step 9: Fumarate <=> (S)-Malate. (S)-Malate <=> Fumarate + H2O (R01082, EC 4.2.1.2). Catalysed by fumarate hydratase, class II: fumC (ABWI00_18690).
Step 10: (S)-Malate <=> Oxaloacetate. (S)-Malate + NAD+ <=> Oxaloacetate + NADH + H+ (R00342, EC 1.1.1.37). Catalysed by malate dehydrogenase: mdh (ABWI00_15025).

Valine/isoleucine biosynthesis, pyruvate => valine / 2-oxobutanoate => isoleucine (module M00019, complete in this genome):
Step 1: Pyruvate <=> (S)-2-Acetolactate. (S)-2-Acetolactate + CO2 <=> 2 Pyruvate (R00226, EC 2.2.1.6). Catalysed by acetolactate synthase I/II/III large subunit: ABWI00_09370, ABWI00_12750, ABWI00_12830, ABWI00_13510, ABWI00_19480; acetolactate synthase I/III small subunit: ilvN (ABWI00_13505).
Step 2: (S)-2-Acetolactate <=> 3-Hydroxy-3-methyl-2-oxobutanoic acid (R05071, EC 1.1.1.86). Catalysed by ketol-acid reductoisomerase: ilvC (ABWI00_13495).
Step 3: 3-Hydroxy-3-methyl-2-oxobutanoic acid => (R)-2,3-Dihydroxy-3-methylbutanoate. (R)-2,3-Dihydroxy-3-methylbutanoate + NADP+ <=> 3-Hydroxy-3-methyl-2-oxobutanoic acid + NADPH + H+ (R04440, EC 1.1.1.86). Catalysed by ketol-acid reductoisomerase: ilvC.
- Alternative to steps 2-3: (S)-2-Acetolactate => (R)-2,3-Dihydroxy-3-methylbutanoate. (R)-2,3-Dihydroxy-3-methylbutanoate + NADP+ <=> (S)-2-Acetolactate + NADPH + H+ (R04439, EC 1.1.1.86). Catalysed by ketol-acid reductoisomerase: ilvC.
Step 4: (R)-2,3-Dihydroxy-3-methylbutanoate <=> 3-Methyl-2-oxobutanoic acid. (R)-2,3-Dihydroxy-3-methylbutanoate <=> 3-Methyl-2-oxobutanoic acid + H2O (R04441, EC 4.2.1.9). Catalysed by dihydroxy-acid dehydratase: ilvD (ABWI00_06330).
Step 5: 3-Methyl-2-oxobutanoic acid <=> L-Valine. L-Valine + 2-Oxoglutarate <=> 3-Methyl-2-oxobutanoic acid + L-Glutamate (R01214, EC 2.6.1.42). Catalysed by branched-chain amino acid aminotransferase: ABWI00_17980, ABWI00_20575.
Step 6: New starting compound: 2-Oxobutanoate <=> (S)-2-Aceto-2-hydroxybutanoate. Pyruvate + 2-Oxobutanoate <=> (S)-2-Aceto-2-hydroxybutanoate + CO2 (R08648, EC 2.2.1.6). Catalysed by acetolactate synthase I/II/III large subunit: ABWI00_09370, ABWI00_12750, ABWI00_12830, ABWI00_13510, ABWI00_19480; acetolactate synthase I/III small subunit: ilvN.
Step 7: (S)-2-Aceto-2-hydroxybutanoate <=> (R)-3-Hydroxy-3-methyl-2-oxopentanoate (R05069, EC 1.1.1.86). Catalysed by ketol-acid reductoisomerase: ilvC.
Step 8: (R)-3-Hydroxy-3-methyl-2-oxopentanoate => (R)-2,3-Dihydroxy-3-methylpentanoate. (R)-2,3-Dihydroxy-3-methylpentanoate + NADP+ <=> (R)-3-Hydroxy-3-methyl-2-oxopentanoate + NADPH + H+ (R05068, EC 1.1.1.86). Catalysed by ketol-acid reductoisomerase: ilvC.
Step 9: (R)-2,3-Dihydroxy-3-methylpentanoate <=> (S)-3-Methyl-2-oxopentanoic acid. (R)-2,3-Dihydroxy-3-methylpentanoate <=> (S)-3-Methyl-2-oxopentanoic acid + H2O (R05070, EC 4.2.1.9). Catalysed by dihydroxy-acid dehydratase: ilvD.
Step 10: (S)-3-Methyl-2-oxopentanoic acid <=> L-Isoleucine. L-Isoleucine + 2-Oxoglutarate <=> (S)-3-Methyl-2-oxopentanoic acid + L-Glutamate (R02199, EC 2.6.1.42). Catalysed by branched-chain amino acid aminotransferase: ABWI00_17980, ABWI00_20575.

De novo purine biosynthesis, PRPP + glutamine => IMP (module M00048, complete in this genome):
Step 1: 5-Phospho-alpha-D-ribose 1-diphosphate + L-Glutamine <=> 5-Phosphoribosylamine. 5-Phosphoribosylamine + Diphosphate + L-Glutamate <=> L-Glutamine + 5-Phospho-alpha-D-ribose 1-diphosphate + H2O (R01072, EC 2.4.2.14). Catalysed by amidophosphoribosyltransferase: purF (ABWI00_01625).
Step 2: 5-Phosphoribosylamine <=> 5'-Phosphoribosylglycinamide. ATP + 5-Phosphoribosylamine + Glycine <=> ADP + Orthophosphate + 5'-Phosphoribosylglycinamide (R04144, EC 6.3.4.13). Catalysed by phosphoribosylamine---glycine ligase: purD (ABWI00_19495).
Step 3: 5'-Phosphoribosylglycinamide <=> 5'-Phosphoribosyl-N-formylglycinamide. 10-Formyltetrahydrofolate + 5'-Phosphoribosylglycinamide <=> Tetrahydrofolate + 5'-Phosphoribosyl-N-formylglycinamide (R04325, EC 2.1.2.2). Catalysed by phosphoribosylglycinamide formyltransferase 1: purN (ABWI00_07785).
Step 4: 5'-Phosphoribosyl-N-formylglycinamide <=> 2-(Formamido)-N1-(5'-phosphoribosyl)acetamidine. ATP + 5'-Phosphoribosyl-N-formylglycinamide + L-Glutamine + H2O <=> ADP + Orthophosphate + 2-(Formamido)-N1-(5'-phosphoribosyl)acetamidine + L-Glutamate (R04463, EC 6.3.5.3). Catalysed by phosphoribosylformylglycinamidine synthase subunit PurS: purS (ABWI00_10135); phosphoribosylformylglycinamidine synthase subunit PurQ / glutaminase: purQ (ABWI00_10140); phosphoribosylformylglycinamidine synthase subunit PurL: purL (ABWI00_10145).
Step 5: 2-(Formamido)-N1-(5'-phosphoribosyl)acetamidine <=> Aminoimidazole ribotide. ATP + 2-(Formamido)-N1-(5'-phosphoribosyl)acetamidine <=> ADP + Orthophosphate + Aminoimidazole ribotide (R04208, EC 6.3.3.1). Catalysed by phosphoribosylformylglycinamidine cyclo-ligase: purM (ABWI00_07780).
Step 6: Aminoimidazole ribotide <=> 5-Carboxyamino-1-(5-phospho-D-ribosyl)imidazole. ATP + Aminoimidazole ribotide + HCO3- <=> ADP + Orthophosphate + 5-Carboxyamino-1-(5-phospho-D-ribosyl)imidazole (R07404, EC 6.3.4.18). Catalysed by 5-(carboxyamino)imidazole ribonucleotide synthase: ABWI00_12420.
Step 7: 5-Carboxyamino-1-(5-phospho-D-ribosyl)imidazole <=> 1-(5-Phospho-D-ribosyl)-5-amino-4-imidazolecarboxylate (R07405, EC 5.4.99.18). Catalysed by 5-(carboxyamino)imidazole ribonucleotide mutase: purE (ABWI00_12415).
Step 8: 1-(5-Phospho-D-ribosyl)-5-amino-4-imidazolecarboxylate <=> 1-(5'-Phosphoribosyl)-5-amino-4-(N-succinocarboxamide)-imidazole. ATP + 1-(5-Phospho-D-ribosyl)-5-amino-4-imidazolecarboxylate + L-Aspartate <=> ADP + Orthophosphate + 1-(5'-Phosphoribosyl)-5-amino-4-(N-succinocarboxamide)-imidazole (R04591, EC 6.3.2.6). Catalysed by phosphoribosylaminoimidazole-succinocarboxamide synthase: purC (ABWI00_10125).
Step 9: 1-(5'-Phosphoribosyl)-5-amino-4-(N-succinocarboxamide)-imidazole <=> 1-(5'-Phosphoribosyl)-5-amino-4-imidazolecarboxamide. 1-(5'-Phosphoribosyl)-5-amino-4-(N-succinocarboxamide)-imidazole <=> Fumarate + 1-(5'-Phosphoribosyl)-5-amino-4-imidazolecarboxamide (R04559, EC 4.3.2.2). Catalysed by adenylosuccinate lyase: purB (ABWI00_01810).
Step 10: 1-(5'-Phosphoribosyl)-5-amino-4-imidazolecarboxamide <=> 1-(5'-Phosphoribosyl)-5-formamido-4-imidazolecarboxamide. 10-Formyltetrahydrofolate + 1-(5'-Phosphoribosyl)-5-amino-4-imidazolecarboxamide <=> Tetrahydrofolate + 1-(5'-Phosphoribosyl)-5-formamido-4-imidazolecarboxamide (R04560, EC 2.1.2.3). Catalysed by phosphoribosylaminoimidazolecarboxamide formyltransferase / IMP cyclohydrolase: purH (ABWI00_19090).
Step 11: 1-(5'-Phosphoribosyl)-5-formamido-4-imidazolecarboxamide <=> IMP. IMP + H2O <=> 1-(5'-Phosphoribosyl)-5-formamido-4-imidazolecarboxamide (R01127, EC 3.5.4.10). Catalysed by phosphoribosylaminoimidazolecarboxamide formyltransferase / IMP cyclohydrolase: purH.

Cobalamin biosynthesis, aerobic, uroporphyrinogen III => precorrin 2 => cobyrinate a,c-diamide (module M00925, complete in this genome):
Step 1: Uroporphyrinogen III <=> Precorrin 2. 2 S-Adenosyl-L-methionine + Uroporphyrinogen III <=> 2 S-Adenosyl-L-homocysteine + Precorrin 2 (R03194, EC 2.1.1.107). Catalysed by uroporphyrin-III C-methyltransferase: cobA (ABWI00_02885).
Step 2: Precorrin 2 <=> Precorrin 3A. S-Adenosyl-L-methionine + Precorrin 2 <=> S-Adenosyl-L-homocysteine + Precorrin 3A + H+ (R03948, EC 2.1.1.130). Catalysed by precorrin-2/cobalt-factor-2 C20-methyltransferase: ABWI00_02920, ABWI00_13410.
Step 3: Precorrin 3A <=> Precorrin 3B. Precorrin 3A + Oxygen + NADH + H+ <=> Precorrin 3B + NAD+ + H2O (R05217, EC 1.14.13.83). Catalysed by precorrin-3B synthase: cobG (ABWI00_02930).
Step 4: Precorrin 3B <=> Precorrin 4. S-Adenosyl-L-methionine + Precorrin 3B <=> S-Adenosyl-L-homocysteine + Precorrin 4 (R05180, EC 2.1.1.131). Catalysed by precorrin-3B C17-methyltransferase / cobalt-factor III methyltransferase: cobJ (ABWI00_02915).
Step 5: Precorrin 4 <=> Precorrin 5. S-Adenosyl-L-methionine + Precorrin 4 <=> S-Adenosyl-L-homocysteine + Precorrin 5 (R05181, EC 2.1.1.133). Catalysed by precorrin-4/cobalt-precorrin-4 C11-methyltransferase: cobM (ABWI00_02895).
Step 6: Precorrin 5 <=> Precorrin 6X. Precorrin 6X + Acetate + S-Adenosyl-L-homocysteine <=> Precorrin 5 + S-Adenosyl-L-methionine + H2O (R05219, EC 2.1.1.152). Catalysed by precorrin-6A synthase: cobF (ABWI00_02880).
Step 7: Precorrin 6X <=> Precorrin 6Y. Precorrin 6Y + NADP+ <=> Precorrin 6X + NADPH + H+ (R05150, EC 1.3.1.54). Catalysed by precorrin-6A/cobalt-precorrin-6A reductase: ABWI00_02910.
Step 8: Precorrin 6Y <=> Precorrin 8X. 2 S-Adenosyl-L-methionine + Precorrin 6Y <=> 2 S-Adenosyl-L-homocysteine + Precorrin 8X + CO2 (R05149, EC 2.1.1.132). Catalysed by precorrin-6B C5,15-methyltransferase / cobalt-precorrin-6B C5,C15-methyltransferase: cbiE (ABWI00_02905).
Step 9: Precorrin 8X <=> Hydrogenobyrinate (R05177, EC 5.4.99.61). Catalysed by precorrin-8X/cobalt-precorrin-8 methylmutase: ABWI00_02925.
Step 10: Hydrogenobyrinate <=> Hydrogenobyrinate a,c diamide. Hydrogenobyrinate + 2 L-Glutamine + 2 ATP + 2 H2O <=> Hydrogenobyrinate a,c diamide + 2 Orthophosphate + 2 L-Glutamate + 2 ADP (R05224, EC 6.3.5.9). Catalysed by cobyrinic acid a,c-diamide synthase: ABWI00_02890.
Step 11: Hydrogenobyrinate a,c diamide <=> Cob(II)yrinate a,c diamide. Hydrogenobyrinate a,c diamide + Cobalt ion + ATP + H2O <=> Cob(II)yrinate a,c diamide + Orthophosphate + ADP + H+ (R05227, EC 6.6.1.2). Catalysed by cobaltochelatase CobN: cobN (ABWI00_02935); cobaltochelatase CobS: cobS (ABWI00_17835); cobaltochelatase CobT: cobT (ABWI00_17855).

Histidine biosynthesis, PRPP => histidine (module M00026, complete in this genome):
Step 1: 5-Phospho-alpha-D-ribose 1-diphosphate <=> 1-(5-Phospho-D-ribosyl)-ATP. 1-(5-Phospho-D-ribosyl)-ATP + Diphosphate <=> ATP + 5-Phospho-alpha-D-ribose 1-diphosphate (R01071, EC 2.4.2.17). Catalysed by ATP phosphoribosyltransferase: hisG (ABWI00_21040).
Step 2: 1-(5-Phospho-D-ribosyl)-ATP <=> Phosphoribosyl-AMP. 1-(5-Phospho-D-ribosyl)-ATP + H2O <=> Phosphoribosyl-AMP + Diphosphate (R04035, EC 3.6.1.31). Catalysed by phosphoribosyl-ATP pyrophosphohydrolase: ABWI00_16290.
Step 3: Phosphoribosyl-AMP <=> 5-(5-Phospho-D-ribosylaminoformimino)-1-(5-phosphoribosyl)-imidazole-4-carboxamide. Phosphoribosyl-AMP + H2O <=> 5-(5-Phospho-D-ribosylaminoformimino)-1-(5-phosphoribosyl)-imidazole-4-carboxamide (R04037, EC 3.5.4.19). Catalysed by phosphoribosyl-AMP cyclohydrolase: hisI (ABWI00_11465).
Step 4: 5-(5-Phospho-D-ribosylaminoformimino)-1-(5-phosphoribosyl)-imidazole-4-carboxamide <=> N-(5'-Phospho-D-1'-ribulosylformimino)-5-amino-1-(5''-phospho-D-ribosyl)-4-imidazolecarboxamide (R04640, EC 5.3.1.16). Catalysed by phosphoribosylformimino-5-aminoimidazole carboxamide ribotide isomerase: hisA (ABWI00_16280).
Step 5: N-(5'-Phospho-D-1'-ribulosylformimino)-5-amino-1-(5''-phospho-D-ribosyl)-4-imidazolecarboxamide <=> D-erythro-1-(Imidazol-4-yl)glycerol 3-phosphate. N-(5'-Phospho-D-1'-ribulosylformimino)-5-amino-1-(5''-phospho-D-ribosyl)-4-imidazolecarboxamide + L-Glutamine <=> D-erythro-1-(Imidazol-4-yl)glycerol 3-phosphate + 1-(5'-Phosphoribosyl)-5-amino-4-imidazolecarboxamide + L-Glutamate (R04558, EC 4.3.2.10). Catalysed by imidazole glycerol-phosphate synthase subunit HisF: hisF (ABWI00_16285); imidazole glycerol-phosphate synthase subunit HisH: hisH (ABWI00_02000), hisH (ABWI00_16270).
Step 6: D-erythro-1-(Imidazol-4-yl)glycerol 3-phosphate <=> 3-(Imidazol-4-yl)-2-oxopropyl phosphate. D-erythro-1-(Imidazol-4-yl)glycerol 3-phosphate <=> 3-(Imidazol-4-yl)-2-oxopropyl phosphate + H2O (R03457, EC 4.2.1.19). Catalysed by imidazoleglycerol-phosphate dehydratase: hisB (ABWI00_16265).
Step 7: 3-(Imidazol-4-yl)-2-oxopropyl phosphate <=> L-Histidinol phosphate. L-Histidinol phosphate + 2-Oxoglutarate <=> 3-(Imidazol-4-yl)-2-oxopropyl phosphate + L-Glutamate (R03243, EC 2.6.1.9). Catalysed by histidinol-phosphate aminotransferase: hisC (ABWI00_19220).
Step 8: L-Histidinol phosphate <=> L-Histidinol. L-Histidinol phosphate + H2O <=> L-Histidinol + Orthophosphate (R03013, EC 3.1.3.15). Catalysed by histidinol-phosphatase: hisN (ABWI00_14770).
Step 9: L-Histidinol <=> L-Histidinal. L-Histidinol + NAD+ <=> L-Histidinal + NADH + H+ (R03012, EC 1.1.1.23). Catalysed by histidinol dehydrogenase: hisD (ABWI00_21035).
Step 10: L-Histidinal <=> L-Histidine. L-Histidinal + H2O + NAD+ <=> L-Histidine + NADH + H+ (R01163, EC 1.1.1.23). Catalysed by histidinol dehydrogenase: hisD.

Glycolysis (Embden-Meyerhof pathway), glucose => pyruvate (module M00001, complete in this genome):
Step 1: alpha-D-Glucose <=> alpha-D-Glucose 6-phosphate. ATP + alpha-D-Glucose <=> ADP + alpha-D-Glucose 6-phosphate (R01786, EC 2.7.1.2). Catalysed by glucokinase: glk (ABWI00_01370).
Step 2: alpha-D-Glucose 6-phosphate <=> D-Fructose 6-phosphate (R13199, EC 5.3.1.9). Catalysed by glucose-6-phosphate isomerase: ABWI00_18140.
Step 3: D-Fructose 6-phosphate <=> D-Fructose 1,6-bisphosphate. ATP + D-Fructose 6-phosphate <=> ADP + D-Fructose 1,6-bisphosphate (R00756, EC 2.7.1.11). Catalysed by ATP-dependent phosphofructokinase / diphosphate-dependent phosphofructokinase: ABWI00_12400.
Step 4: D-Fructose 1,6-bisphosphate <=> Glycerone phosphate + D-Glyceraldehyde 3-phosphate (R01068, EC 4.1.2.13). Catalysed by fructose-bisphosphate aldolase, class I: ABWI00_11215.
Step 5: Glycerone phosphate <=> D-Glyceraldehyde 3-phosphate. D-Glyceraldehyde 3-phosphate <=> Glycerone phosphate (R01015, EC 5.3.1.1). Catalysed by triosephosphate isomerase (TIM): tpiA (ABWI00_04810).
Step 6: D-Glyceraldehyde 3-phosphate <=> 3-Phospho-D-glyceroyl phosphate. D-Glyceraldehyde 3-phosphate + Orthophosphate + NAD+ <=> 3-Phospho-D-glyceroyl phosphate + NADH + H+ (R01061, EC 1.2.1.12). Catalysed by glyceraldehyde 3-phosphate dehydrogenase (phosphorylating): gap (ABWI00_11190).
Step 7: 3-Phospho-D-glyceroyl phosphate <=> 3-Phospho-D-glycerate. ATP + 3-Phospho-D-glycerate <=> ADP + 3-Phospho-D-glyceroyl phosphate (R01512, EC 2.7.2.3). Catalysed by phosphoglycerate kinase: ABWI00_16355.
Step 8: 3-Phospho-D-glycerate <=> 2-Phospho-D-glycerate. 2-Phospho-D-glycerate <=> 3-Phospho-D-glycerate (R01518, EC 5.4.2.11). Catalysed by 2,3-bisphosphoglycerate-dependent phosphoglycerate mutase: gpmA (ABWI00_13650).
Step 9: 2-Phospho-D-glycerate <=> Phosphoenolpyruvate. 2-Phospho-D-glycerate <=> Phosphoenolpyruvate + H2O (R00658, EC 4.2.1.11). Catalysed by enolase 1/2/3: eno (ABWI00_04835).
Step 10: Phosphoenolpyruvate <=> Pyruvate. ATP + Pyruvate <=> ADP + Phosphoenolpyruvate (R00200, EC 2.7.1.40). Catalysed by pyruvate kinase: pyk (ABWI00_08750).

Lysine biosynthesis, succinyl-DAP pathway, aspartate => lysine (module M00016, complete in this genome):
Step 1: L-Aspartate <=> 4-Phospho-L-aspartate. ATP + L-Aspartate <=> ADP + 4-Phospho-L-aspartate (R00480, EC 2.7.2.4). Catalysed by aspartate kinase: ABWI00_20180.
Step 2: 4-Phospho-L-aspartate <=> L-Aspartate 4-semialdehyde. L-Aspartate 4-semialdehyde + Orthophosphate + NADP+ <=> 4-Phospho-L-aspartate + NADPH + H+ (R02291, EC 1.2.1.11). Catalysed by aspartate-semialdehyde dehydrogenase: ABWI00_15950.
Step 3: L-Aspartate 4-semialdehyde <=> (2S,4S)-4-Hydroxy-2,3,4,5-tetrahydrodipicolinate. L-Aspartate 4-semialdehyde + Pyruvate <=> (2S,4S)-4-Hydroxy-2,3,4,5-tetrahydrodipicolinate + H2O (R10147, EC 4.3.3.7). Catalysed by 4-hydroxy-tetrahydrodipicolinate synthase: dapA (ABWI00_09305), dapA (ABWI00_09950).
Step 4: (2S,4S)-4-Hydroxy-2,3,4,5-tetrahydrodipicolinate <=> 2,3,4,5-Tetrahydrodipicolinate. 2,3,4,5-Tetrahydrodipicolinate + NAD+ + H2O <=> (2S,4S)-4-Hydroxy-2,3,4,5-tetrahydrodipicolinate + NADH + H+ (R04198, EC 1.17.1.8). Catalysed by 4-hydroxy-tetrahydrodipicolinate reductase: dapB (ABWI00_16390). Alternatively: 2,3,4,5-Tetrahydrodipicolinate + NADP+ + H2O <=> (2S,4S)-4-Hydroxy-2,3,4,5-tetrahydrodipicolinate + NADPH + H+ (R04199, EC 1.17.1.8). Catalysed by 4-hydroxy-tetrahydrodipicolinate reductase: dapB.
Step 5: 2,3,4,5-Tetrahydrodipicolinate <=> N-Succinyl-2-L-amino-6-oxoheptanedioate. Succinyl-CoA + 2,3,4,5-Tetrahydrodipicolinate + H2O <=> CoA + N-Succinyl-2-L-amino-6-oxoheptanedioate (R04365, EC 2.3.1.117). Catalysed by 2,3,4,5-tetrahydropyridine-2,6-dicarboxylate N-succinyltransferase: dapD (ABWI00_17365).
Step 6: N-Succinyl-2-L-amino-6-oxoheptanedioate <=> N-Succinyl-LL-2,6-diaminoheptanedioate. N-Succinyl-LL-2,6-diaminoheptanedioate + 2-Oxoglutarate <=> N-Succinyl-2-L-amino-6-oxoheptanedioate + L-Glutamate (R04475, EC 2.6.1.17). Catalysed by acetylornithine/N-succinyldiaminopimelate aminotransferase: ABWI00_13245.
Step 7: N-Succinyl-LL-2,6-diaminoheptanedioate <=> LL-2,6-Diaminoheptanedioate. N-Succinyl-LL-2,6-diaminoheptanedioate + H2O <=> Succinate + LL-2,6-Diaminoheptanedioate (R02734, EC 3.5.1.18). Catalysed by succinyl-diaminopimelate desuccinylase: dapE (ABWI00_17370).
Step 8: LL-2,6-Diaminoheptanedioate <=> meso-2,6-Diaminoheptanedioate (R02735, EC 5.1.1.7). Catalysed by diaminopimelate epimerase: dapF (ABWI00_15000).
Step 9: meso-2,6-Diaminoheptanedioate <=> L-Lysine. meso-2,6-Diaminoheptanedioate <=> L-Lysine + CO2 (R00451, EC 4.1.1.20). Catalysed by diaminopimelate decarboxylase: lysA (ABWI00_15845).

Methionine biosynthesis, aspartate => homoserine => methionine (module M00017, complete in this genome):
Step 1: L-Aspartate <=> 4-Phospho-L-aspartate. Reaction R00480 (ABWI00_20180), as in step 1 of module M00016.
Step 2: 4-Phospho-L-aspartate <=> L-Aspartate 4-semialdehyde. Reaction R02291 (ABWI00_15950), as in step 2 of module M00016.
Step 3: L-Aspartate 4-semialdehyde <=> L-Homoserine. L-Homoserine + NAD+ <=> L-Aspartate 4-semialdehyde + NADH + H+ (R01773, EC 1.1.1.3). Catalysed by homoserine dehydrogenase: ABWI00_04185. Alternatively: L-Homoserine + NADP+ <=> L-Aspartate 4-semialdehyde + NADPH + H+ (R01775, EC 1.1.1.3). Catalysed by homoserine dehydrogenase: ABWI00_04185.
